blankName (saracardoso/Metabolic_Models): Ether lipid metabolism
Organism: Homo sapiens
8 reactions and 40 genes.

reaction | equation | compartment | EC | gene rule | PMID
MAR07598 | 2-acyl-1-alkyl-sn-glycero-3-phosphate + H2O → 1-alkyl-2-acylglycerol + Pi | cytosol | 3.1.3.4 | PLPP1 or LPIN2 or PLPPR2 or PLPPR4 or PLPPR3 or LPIN3 or LPIN1 or PLPP2 or PLPP5 or PLPP3 or PLPP4 | -
MAR07600 | 1-alkyl-2-acylglycerol + CDP-choline → 1-radyl-2-acyl-sn-glycero-3-phosphocholine + CMP + H+ | cytosol | 2.7.8.2 | CHPT1 or CEPT1 | -
MAR07615 | 1-radyl-2-acyl-sn-glycero-3-phosphocholine + H2O → 1-organyl-2-lyso-sn-glycero-3-phosphocholine + H+ + fatty acid pool | cytosol | 3.1.1.4 | PLA2G10 or PLA2G3 or PLA2G4C or PLA2G4A or PLA2G2D or PLA2G12A or PLA2G5 or PLA2G12B or PLA2G2F or PLA2G4D or PLB1 or PLA2G4F or JMJD7-PLA2G4B or PLA2G1B or PLAAT3 or PLA2G6 or PLA2G2C or PLA2G4E or PLA2G2A or PLA2G2E or PLA2G4B | -
MAR07614 | 1-organyl-2-lyso-sn-glycero-3-phosphocholine + acyl-CoA pool → 1-radyl-2-acyl-sn-glycero-3-phosphocholine + CoA | cytosol | 2.3.1.23 | LPCAT2 or LPCAT3 or LPCAT1 or LPCAT4 | -
MAR07610 | 1-alkyl-2-acetyl-sn-glycerol + CDP-choline ⇌ 2-acetyl-1-alkyl-sn-glycero-3-phosphocholine + CMP + H+ | cytosol | 2.7.8.2 | CHPT1 or CEPT1 | -
fatty acyl-CoA reduction | 2 H+ + 2 NADPH + acyl-CoA pool → CoA + 2 NADP+ + Hydroxy Alkyl Chain | peroxisome | - | FAR2 or FAR1 | -
MAR07602 | 1-(1-alkenyl)-sn-glycero-3-phosphoethanolamine + acyl-CoA pool → CoA + O-1-alk-1-enyl-2-acyl-sn-glycero-3-phosphoethanolamine | cytosol | 2.3.1.23 | LPCAT2 or LPCAT3 or LPCAT1 or LPCAT4 | -
MAR07603 | H2O + O-1-alk-1-enyl-2-acyl-sn-glycero-3-phosphoethanolamine → 1-(1-alkenyl)-sn-glycero-3-phosphoethanolamine + H+ + fatty acid pool | cytosol | 3.1.1.4 | PLA2G10 or PLA2G3 or PLA2G4C or PLA2G4A or PLA2G2D or PLA2G12A or PLA2G5 or PLA2G12B or PLA2G2F or PLA2G4D or PLB1 or PLA2G4F or JMJD7-PLA2G4B or PLA2G1B or PLAAT3 or PLA2G6 or PLA2G2C or PLA2G4E or PLA2G2A or PLA2G2E or PLA2G4B | -

Genes: PLPP1, LPIN2, PLPPR2, PLPPR4, PLPPR3, LPIN3, LPIN1, PLPP2, PLPP5, PLPP3, PLPP4, CHPT1, CEPT1, LPCAT2, LPCAT3, LPCAT1, LPCAT4, PLA2G10, PLA2G3, PLA2G4C, PLA2G4A, PLA2G2D, PLA2G12A, PLA2G5, PLA2G12B, PLA2G2F, PLA2G4D, PLB1, PLA2G4F, JMJD7-PLA2G4B, PLA2G1B, PLAAT3, PLA2G6, PLA2G2C, PLA2G4E, PLA2G2A, PLA2G2E, PLA2G4B, FAR2, FAR1